One subsystem of 471876.6 (emmamglass/PATHGENN), a genome-scale metabolic model of Streptococcus pyogenes NZ131: 7 reactions and 11 genes.
The model file names no subsystems; reactions are grouped by the subsystem or pathway that their identifiers have in BiGG, VMH, KEGG or MetaCyc, so a group may be only a fragment of its pathway.
Gene identifiers with a prefix, such as myl:C3E77_01360, appear to be sequence matches in KEGG and can belong to other species.

1. Hexokinase, EC 2.7.1.1, 2.7.1.2
   D-Glucose + ATP <-> D-glucose-6-phosphate + ADP + H+  (cytosol)
   Genes: myl:C3E77_01360 or ljo:LJ_0195 or pnr:AT302_01195 or fmo:C4N19_01680 or spy:SPy_1529

2. Myo-Inositol-1(Or 4)-Monophosphatase, EC 3.1.3.25
   Inositol 3-phosphate + H2O -> Phosphate + L-Inositol  (cytosol)
   Genes: spg:SpyM3_0883

3. myo-Inositol:NAD+ 2-oxidoreductase, EC 1.1.1.18
   NAD + L-Inositol <-> 2-Inosose + NADH + H+  (cytosol)
   Genes: mauu:NCTC10437_03750

4. Dttp:Alpha-D-Glucose-1-Phosphate Thymidylyltransferase, EC 2.7.7.24
   Glucose-1-phosphate + TTP <-> PPi + dTDPglucose  (cytosol)
   Genes: soz:Spy49_0742

5. Dtdp-Glucose 4,6-Dehydratase, EC 4.2.1.46
   dTDPglucose -> dTDP-4-oxo-6-deoxy-D-glucose + H2O  (cytosol)
   Genes: spm:spyM18_0993

6. dTDP-4-dehydro-6-deoxy-D-glucose 3,5-epimerase, EC 5.1.3.13
   dTDP-4-oxo-6-deoxy-D-glucose <-> dTDP-4-oxo-L-rhamnose  (cytosol)
   Genes: soz:Spy49_0744

7. Dtdp-4-Dehydrorhamnose Reductase, EC 1.1.1.133
   dTDP-4-oxo-L-rhamnose + NADPH + H+ <-> dTDP-rhamnose + NADP  (cytosol)
   Genes: soz:Spy49_0611

Genes: myl:C3E77_01360, ljo:LJ_0195, pnr:AT302_01195, fmo:C4N19_01680, spy:SPy_1529, soz:Spy49_0611, spm:spyM18_0993, spg:SpyM3_0883, soz:Spy49_0744, mauu:NCTC10437_03750, soz:Spy49_0742

Subsystem: Streptomycin biosynthesis